Pathway: Metabolic pathways - Bacillus glycinifermentans (part 7 of 8)
KEGG pathway bgy01100
Organism: Bacillus glycinifermentans (Prokaryotes > Bacteria > Bacilli > Bacillus)
Projected from a reference pathway through KEGG orthologs, so not all of it need apply to this organism.

## Further reactions
* 5-Dehydro-4-deoxy-D-glucarate <=> 2,5-Dioxopentanoate. 5-Dehydro-4-deoxy-D-glucarate <=> 2,5-Dioxopentanoate + H2O + CO2 (R02279, EC 4.2.1.41). Catalysed by 5-dehydro-4-deoxyglucarate dehydratase: BGLY_0288.
* 2,5-Dioxopentanoate <=> 2-Oxoglutarate. 2,5-Dioxopentanoate + NAD+ + H2O <=> 2-Oxoglutarate + NADH + H+ (R11768, EC 1.2.1.-). Catalysed by alpha-ketoglutaric semialdehyde dehydrogenase: ycbD (BGLY_0289).
* D-Glucarate <=> 2-Dehydro-3-deoxy-D-glucarate. D-Glucarate <=> 2-Dehydro-3-deoxy-D-glucarate + H2O (R08056, EC 4.2.1.40). Catalysed by glucarate dehydratase: gudD.
* L-Xylulose <=> L-Xylulose 1-phosphate. ATP + L-Xylulose <=> ADP + L-Xylulose 1-phosphate (R01902, EC 2.7.1.5). Catalysed by rhamnulokinase: yulC (BGLY_3948).
* L-Arabinose <=> L-Ribulose (R01761, EC 5.3.1.4). Catalysed by L-arabinose isomerase: araA2 (BGLY_2278), araA1 (BGLY_3416).
* O-Succinyl-L-homoserine <=> 2-Oxobutanoate. O-Succinyl-L-homoserine + H2O <=> 2-Oxobutanoate + Succinate + Ammonia (R00999, EC 2.5.1.48). Catalysed by cystathionine gamma-synthase: metI.
* O-Succinyl-L-homoserine <=> L-Homocysteine. O-Succinyl-L-homoserine + Hydrogen sulfide <=> L-Homocysteine + Succinate (R01288, EC 2.5.1.48). Catalysed by cystathionine gamma-synthase: metI.
* Indole-3-acetaldehyde <=> Indole-3-acetate. Indole-3-acetaldehyde + NAD+ + H2O <=> Indole-3-acetate + NADH + H+ (R02678, EC 1.2.1.3). Catalysed by aldehyde dehydrogenase (NAD+): dhaS.
* L-Tryptophan <=> Indolepyruvate. L-Tryptophan + H2O + Oxygen <=> Indolepyruvate + Ammonia + Hydrogen peroxide (R00677, EC 1.4.3.2). Catalysed by L-amino-acid oxidase: yobN.
* (Indol-3-yl)acetamide <=> Indole-3-acetate. (Indol-3-yl)acetamide + H2O <=> Indole-3-acetate + Ammonia (R03096, EC 3.5.1.4). Catalysed by amidase: BGLY_0332, BGLY_3957.
* 3-Indoleacetonitrile <=> Indole-3-acetate. 3-Indoleacetonitrile + 2 H2O <=> Indole-3-acetate + Ammonia (R03093, EC 3.5.5.1). Catalysed by nitrilase: BGLY_3044.
* Phenylacetyl-CoA <=> Phenylacetic acid. Phenylacetyl-CoA + H2O <=> Phenylacetic acid + CoA (R09840, EC 3.1.2.-). Catalysed by acyl-CoA thioesterase: BGLY_2357.
* 3-Hydroxyanthranilate <=> Cinnavalininate. 2 3-Hydroxyanthranilate + 4 Oxygen <=> Cinnavalininate + 2 Superoxide + 2 Hydrogen peroxide + 2 H+ (R02670, EC 1.11.1.6). Catalysed by catalase: katA (BGLY_4481), katX1 (BGLY_4482), katX2 (BGLY_4483), BGLY_4588.
* Nicotinate D-ribonucleotide <=> Nicotinate. Nicotinate D-ribonucleotide + Diphosphate + ADP + Orthophosphate <=> Nicotinate + 5-Phospho-alpha-D-ribose 1-diphosphate + ATP + H2O + H+ (R01724, EC 6.3.4.21). Catalysed by nicotinate phosphoribosyltransferase: pncB (BGLY_3747).
* Nicotinate D-ribonucleotide <=> Nicotinate D-ribonucleoside. Nicotinate D-ribonucleotide + H2O <=> Nicotinate D-ribonucleoside + Orthophosphate (R03346, EC 3.1.3.5). Catalysed by 5'-nucleotidase: BGLY_3808; 2',3'-cyclic-nucleotide 2'-phosphodiesterase / 3'-nucleotidase / 5'-nucleotidase: yfkN.
* Nicotinate D-ribonucleoside <=> Nicotinate. Nicotinate D-ribonucleoside + Orthophosphate <=> Nicotinate + alpha-D-Ribose 1-phosphate + H+ (R02295, EC 2.4.2.1). Catalysed by purine-nucleoside phosphorylase: punA; purine-nucleoside phosphorylase: deoD.
* NAD+ <=> NADP+. ATP + NAD+ <=> ADP + NADP+ (R00104, EC 2.7.1.23). Catalysed by NAD+ kinase: nadK1 (BGLY_1274), nadK2 (BGLY_3481).
* NAD+ <=> Nicotinamide. NAD+ + Histone N6-acetyl-L-lysine + H2O <=> Nicotinamide + Histone-L-lysine + O-Acetyl-ADP-ribose + H+ (R10633, EC 2.3.1.286). Catalysed by NAD-dependent protein deacetylase/lipoamidase: npdA (BGLY_1067).
* NAD+ <=> Nicotinamide. NAD+ + Protein N6-acetyl-L-lysine + H2O <=> Nicotinamide + Protein lysine + O-Acetyl-ADP-ribose + H+ (R10634, EC 2.3.1.286). Catalysed by NAD-dependent protein deacetylase/lipoamidase: npdA.
* dGDP <=> dGTP. dGTP + Pyruvate <=> dGDP + Phosphoenolpyruvate (R01858, EC 2.7.1.40). Catalysed by pyruvate kinase: pyk.
* dGDP <=> dGMP. ATP + dGMP <=> ADP + dGDP (R02090, EC 2.7.4.8). Catalysed by guanylate kinase: gmk.
* dCDP <=> dCMP. ATP + dCMP <=> ADP + dCDP (R01665, EC 2.7.4.25). Catalysed by CMP/dCMP kinase: cmk.
* 4-Methyl-2-oxopentanoate <=> L-Leucine. L-Leucine + H2O + NAD+ <=> 4-Methyl-2-oxopentanoate + Ammonia + NADH + H+ (R01088, EC 1.4.1.9). Catalysed by leucine dehydrogenase: ldh2.
* Links Enzyme N6-(lipoyl)lysine + 4-Methyl-2-oxopentanoate and [Dihydrolipoyllysine-residue (2-methylpropanoyl)transferase] S-(3-methylbutanoyl)dihydrolipoyllysine. 4-Methyl-2-oxopentanoate + Enzyme N6-(lipoyl)lysine <=> [Dihydrolipoyllysine-residue (2-methylpropanoyl)transferase] S-(3-methylbutanoyl)dihydrolipoyllysine + CO2 (R01702, EC 1.2.4.4). Catalysed by 2-oxoisovalerate dehydrogenase E1 component subunit alpha: bfmBAA; 2-oxoisovalerate dehydrogenase E1 component subunit beta: bfmBAB.
* 1,4-beta-D-Mannan <=> D-Mannose. 1,4-beta-D-Mannan + (n-1) H2O <=> n D-Mannose (R01332, EC 3.2.1.78). Catalysed by mannan endo-1,4-beta-mannosidase: BGLY_0590; mannan endo-1,4-beta-mannosidase: BGLY_1877.
* L-Alanine <=> Pyruvate. L-Alanine + NAD+ + H2O <=> Pyruvate + Ammonia + NADH + H+ (R00396, EC 1.4.1.1). Catalysed by alanine dehydrogenase: ald (BGLY_3766).
* L-Alanine <=> D-Alanine (R00401, EC 5.1.1.1). Catalysed by alanine racemase: alr (BGLY_0571), alr2 (BGLY_2147).
* 2,3-Dihydroxytoluene <=> 2-Hydroxy-6-keto-2,4-heptadienoate. 2,3-Dihydroxytoluene + Oxygen <=> 2-Hydroxy-6-keto-2,4-heptadienoate (R04089, EC 1.13.11.2). Catalysed by catechol 2,3-dioxygenase: yfiE.
* Formate <=> CO2. Formate + NAD+ <=> H+ + CO2 + NADH (R00519, EC 1.17.1.9). Catalysed by formate dehydrogenase major subunit: yrhE (BGLY_3034).
* Formate <=> Oxalate. Oxalate <=> Formate + CO2 (R00522, EC 4.1.1.2). Catalysed by oxalate decarboxylase: BGLY_2489, oxdC (BGLY_3965).
* L-Citrulline <=> L-Arginine. L-Arginine + H2O <=> L-Citrulline + Ammonia (R00552, EC 3.5.3.6). Catalysed by arginine deiminase: arcA (BGLY_4552).
* N(omega)-Hydroxyarginine <=> Nitric oxide. 2 N(omega)-Hydroxyarginine + Reduced flavodoxin + 2 Oxygen <=> 2 L-Citrulline + 2 Nitric oxide + Oxidized flavodoxin + 2 H2O (R11713, EC 1.14.14.47). Catalysed by nitric-oxide synthase, bacterial: nos (BGLY_0801).
* 4-Guanidinobutanamide <=> 4-Guanidinobutanoate. 4-Guanidinobutanamide + H2O <=> 4-Guanidinobutanoate + Ammonia (R03180, EC 3.5.1.4). Catalysed by amidase: BGLY_0332, BGLY_3957.
* L-Arginine <=> D-Arginine (R00567, EC 5.1.1.10). Catalysed by amino-acid racemase: BGLY_0227.
* D-Arginine <=> 5-Guanidino-2-oxopentanoate. D-Arginine + 2-Oxo acid <=> 5-Guanidino-2-oxopentanoate + D-Amino acid (R02924, EC 2.6.1.21). Catalysed by D-alanine transaminase: BGLY_1071.
* L-Arginine <=> N(omega)-Hydroxyarginine. 2 L-Arginine + 2 Reduced flavodoxin + 2 Oxygen <=> 2 N(omega)-Hydroxyarginine + 2 Oxidized flavodoxin + 2 H2O (R11712, EC 1.14.14.47). Catalysed by nitric-oxide synthase, bacterial: nos.
* L-Citrulline <=> L-Arginine. 2 L-Arginine + 3 Reduced flavodoxin + 4 Oxygen <=> 2 L-Citrulline + 2 Nitric oxide + 3 Oxidized flavodoxin + 4 H2O (R11711, EC 1.14.14.47). Catalysed by nitric-oxide synthase, bacterial: nos.
* Indole <=> L-Tryptophan. L-Serine + Indole <=> L-Tryptophan + H2O (R00674, EC 4.2.1.20). Catalysed by tryptophan synthase alpha chain: trpA; tryptophan synthase beta chain: trpB.
* Pyridoxamine phosphate <=> Pyridoxamine. ATP + Pyridoxamine <=> ADP + Pyridoxamine phosphate (R02493, EC 2.7.1.35). Catalysed by pyridoxine kinase: pdxK.
* D-Glucono-1,5-lactone <=> beta-D-Glucose. beta-D-Glucose + NAD+ <=> D-Glucono-1,5-lactone + NADH + H+ (R01520, EC 1.1.1.47). Catalysed by glucose 1-dehydrogenase: BGLY_0339, gdh (BGLY_2840).
* D-Glucono-1,5-lactone <=> beta-D-Glucose. beta-D-Glucose + NADP+ <=> D-Glucono-1,5-lactone + NADPH + H+ (R01521, EC 1.1.1.47). Catalysed by glucose 1-dehydrogenase: BGLY_0339, gdh.
* D-Gluconic acid <=> 6-Phospho-D-gluconate. ATP + D-Gluconic acid <=> ADP + 6-Phospho-D-gluconate (R01737, EC 2.7.1.12). Catalysed by gluconokinase: gntK (BGLY_4672).
* 2-Dehydro-3-deoxy-D-gluconate <=> (4S)-4,6-Dihydroxy-2,5-dioxohexanoate. 2-Dehydro-3-deoxy-D-gluconate + NAD+ <=> (4S)-4,6-Dihydroxy-2,5-dioxohexanoate + NADH + H+ (R01542, EC 1.1.1.127). Catalysed by 2-dehydro-3-deoxy-D-gluconate 5-dehydrogenase: kduD (BGLY_4228).
* O-Phospho-L-serine <=> L-Cysteine. O-Phospho-L-serine + Hydrogen sulfide <=> L-Cysteine + Orthophosphate (R07274, EC 2.5.1.47). Catalysed by cysteine synthase: cysK, ytkP.
* Thiamine <=> 5-(2-Hydroxyethyl)-4-methylthiazole + 4-Amino-5-hydroxymethyl-2-methylpyrimidine. Thiamine + H2O <=> 4-Amino-5-hydroxymethyl-2-methylpyrimidine + 5-(2-Hydroxyethyl)-4-methylthiazole + H+ (R02133, EC 3.5.99.2). Catalysed by thiaminase (transcriptional activator TenA): BGLY_1278, BGLY_4596.
* 4-Amino-5-aminomethyl-2-methylpyrimidine <=> 4-Amino-5-hydroxymethyl-2-methylpyrimidine. 4-Amino-5-aminomethyl-2-methylpyrimidine + H2O <=> 4-Amino-5-hydroxymethyl-2-methylpyrimidine + Ammonia (R09993, EC 3.5.99.2). Catalysed by thiaminase (transcriptional activator TenA): BGLY_1278, BGLY_4596.
* Tryptamine <=> Indole-3-acetaldehyde. Tryptamine + H2O + Oxygen <=> Indole-3-acetaldehyde + Ammonia + Hydrogen peroxide (R02173, EC 1.4.3.4). Catalysed by monoamine oxidase: yobN.
* Thymine <=> Thymidine. Thymidine + Orthophosphate <=> Thymine + 2-Deoxy-D-ribose 1-phosphate (R01570, EC 2.4.2.2). Catalysed by pyrimidine-nucleoside phosphorylase: pdp.
* Thymidine <=> dTMP. ATP + Thymidine <=> ADP + dTMP (R01567, EC 2.7.1.21). Catalysed by thymidine kinase: tdk (BGLY_4358).
* dTTP <=> dTMP. dTTP + H2O <=> dTMP + Diphosphate (R11323, EC 3.6.1.-). Catalysed by nucleoside triphosphate pyrophosphatase: maf.
* Thymidine <=> dTMP. dTMP + H2O <=> Thymidine + Orthophosphate (R01569, EC 3.1.3.5). Catalysed by 5'-nucleotidase: BGLY_3808; 2',3'-cyclic-nucleotide 2'-phosphodiesterase / 3'-nucleotidase / 5'-nucleotidase: yfkN.
* 7,8-Diaminononanoate <=> 8-Amino-7-(carboxyamino)nonanoate. 7,8-Diaminononanoate + CO2 <=> 8-Amino-7-(carboxyamino)nonanoate (R12933, EC 6.3.3.3). Catalysed by dethiobiotin synthetase: BGLY_0783.
* 3-Hydroxypimeloyl-CoA <=> 3-Oxopimeloyl-CoA. 3-Hydroxypimeloyl-CoA + NAD+ <=> 3-Oxopimeloyl-CoA + NADH + H+ (R05305, EC 1.1.1.35). Catalysed by 3-hydroxyacyl-CoA dehydrogenase: yusL.
* 3-Oxopimeloyl-CoA <=> Glutaryl-CoA. 3-Oxopimeloyl-CoA + CoA <=> Glutaryl-CoA + Acetyl-CoA (R05586, EC 2.3.1.16). Catalysed by acetyl-CoA acyltransferase: fadA.
* Biotin <=> Biotinyl-5'-AMP. ATP + Biotin <=> Diphosphate + Biotinyl-5'-AMP (R01074, EC 6.3.4.15). Catalysed by BirA family transcriptional regulator, biotin operon repressor / biotin---[acetyl-CoA-carboxylase] ligase: birA (BGLY_2653).
* Biotinyl-5'-AMP <=> Holo-[carboxylase]. Biotinyl-5'-AMP + Apo-[carboxylase] <=> AMP + Holo-[carboxylase] (R05145, EC 6.3.4.15). Catalysed by BirA family transcriptional regulator, biotin operon repressor / biotin---[acetyl-CoA-carboxylase] ligase: birA.
* Allantoate <=> (S)-Ureidoglycine. Allantoate + H2O <=> (S)-Ureidoglycine + Ammonia + CO2 (R02423, EC 3.5.3.9). Catalysed by allantoate deiminase: BGLY_3046, BGLY_3816.
* Urea <=> HCO3-. Urea + 2 H2O <=> HCO3- + 2 Ammonia (R13420, EC 3.5.1.5). Catalysed by urease subunit alpha: ureC2 (BGLY_4265); urease subunit beta: BGLY_4263; urease subunit gamma: ureA (BGLY_4262).
* HCO3- <=> CO2. HCO3- + H+ <=> CO2 + H2O (R10092, EC 4.2.1.1). Catalysed by carbonic anhydrase: ytiB (BGLY_3620), yvdA (BGLY_4110); carbonic anhydrase: ytoA (BGLY_3596).
* (S)-Ureidoglycine <=> Glycine. (S)-Ureidoglycine + Glyoxylate <=> Glycine + Oxalureate (R10908, EC 2.6.1.112). Catalysed by (S)-ureidoglycine---glyoxylate transaminase: pucG (BGLY_3815).
* Starch <=> Dextrin. Starch <=> Dextrin + Maltose (R02112, EC 3.2.1.1, 3.2.1.133). Catalysed by alpha-amylase: amyS (BGLY_0685); cyclomaltodextrinase / maltogenic alpha-amylase / neopullulanase: BGLY_0687.
* Cyclomaltodextrin <=> Maltodextrin. Cyclomaltodextrin + H2O <=> Maltodextrin (R03122, EC 3.2.1.54). Catalysed by cyclomaltodextrinase / maltogenic alpha-amylase / neopullulanase: BGLY_0687.
* Maltodextrin <=> Maltose. Maltodextrin + H2O <=> Maltose (R11262, EC 3.2.1.1, 3.2.1.133). Catalysed by alpha-amylase: amyS; cyclomaltodextrinase / maltogenic alpha-amylase / neopullulanase: BGLY_0687.
* Maltose <=> D-Glucose. Maltose + H2O <=> 2 D-Glucose (R00028, EC 3.2.1.20). Catalysed by alpha-glucosidase: BGLY_3694.
* Maltose <=> D-Glucose. Maltose + Orthophosphate <=> D-Glucose + beta-D-Glucose 1-phosphate (R01555, EC 2.4.1.8). Catalysed by maltose phosphorylase: mdxK (BGLY_0692).
* S-Adenosyl-L-homocysteine <=> S-Inosyl-L-homocysteine. S-Adenosyl-L-homocysteine + H2O <=> S-Inosyl-L-homocysteine + Ammonia (R00193, EC 3.5.4.28). Catalysed by 5-methylthioadenosine/S-adenosylhomocysteine deaminase: BGLY_2141.
* Tetrahydrobiopterin <=> 7,8-Dihydrobiopterin. Tetrahydrobiopterin + NADP+ <=> 7,8-Dihydrobiopterin + NADPH + H+ (R11765, EC 1.5.1.3). Catalysed by dihydrofolate reductase: dfrA.
* Naringenin 7-O-beta-D-glucoside <=> Naringin. Naringin + H2O <=> Naringenin 7-O-beta-D-glucoside + beta-L-Rhamnose (R13064, EC 3.2.1.40). Catalysed by alpha-L-rhamnosidase: BGLY_3078.
* Naringenin <=> Naringenin 7-O-beta-D-glucoside. Naringenin 7-O-beta-D-glucoside + H2O <=> Naringenin + beta-D-Glucose (R13081, EC 3.2.1.21). Catalysed by beta-glucosidase: BGLY_3080, BGLY_3081, BGLY_3934.
* Tyramine <=> 4-Hydroxyphenylacetaldehyde. Tyramine + H2O + Oxygen <=> 4-Hydroxyphenylacetaldehyde + Ammonia + Hydrogen peroxide (R02382, EC 1.4.3.4). Catalysed by monoamine oxidase: yobN.
* L-2,4-Diaminobutanoate <=> 1,3-Diaminopropane. L-2,4-Diaminobutanoate <=> 1,3-Diaminopropane + CO2 (R07650, EC 4.1.1.86). Catalysed by L-2,4-diaminobutyrate decarboxylase: BGLY_0426, BGLY_1045, BGLY_1215.
* (S)-4-Hydroxymandelonitrile <=> Dhurrin. Dhurrin + H2O <=> (S)-4-Hydroxymandelonitrile + beta-D-Glucose (R10035, EC 3.2.1.21). Catalysed by beta-glucosidase: BGLY_3080, BGLY_3081, BGLY_3934.
* Reduced FMN <=> FMN. Reduced FMN + NADP+ <=> FMN + NADPH + H+ (R05706, EC 1.5.1.38, 1.5.1.39). Catalysed by FMN reductase (NADPH): nfrA1 (BGLY_4428); FMN reductase [NAD(P)H]: nfrA2.
* Reduced FMN <=> Prenylated FMNH2. Dimethylallyl phosphate + Reduced FMN <=> Prenylated FMNH2 + Orthophosphate (R11225, EC 2.5.1.129). Catalysed by flavin prenyltransferase: yclB.
* L-Ribulose 5-phosphate <=> L-Ribulose. ATP + L-Ribulose <=> ADP + L-Ribulose 5-phosphate (R02439, EC 2.7.1.16). Catalysed by L-ribulokinase: araB.
* S-(Hydroxymethyl)glutathione <=> S-Formylglutathione. S-(Hydroxymethyl)glutathione + NAD+ <=> S-Formylglutathione + NADH + H+ (R06983, EC 1.1.1.284). Catalysed by S-(hydroxymethyl)glutathione dehydrogenase / alcohol dehydrogenase: adhB.
* D-Galactaro-1,4-lactone <=> 5-Dehydro-4-deoxy-D-glucarate (R10847, EC 5.5.1.27). Catalysed by D-galactarolactone cycloisomerase: BGLY_2291.
* Molybdoenzyme molybdenum cofactor <=> Guanylyl molybdenum cofactor. Molybdoenzyme molybdenum cofactor + GTP <=> Guanylyl molybdenum cofactor + Diphosphate (R11581, EC 2.7.7.77). Catalysed by molybdenum cofactor guanylyltransferase: BGLY_1632.
* Molybdoenzyme molybdenum cofactor <=> Cytidylyl molybdenum cofactor. Molybdoenzyme molybdenum cofactor + CTP <=> Cytidylyl molybdenum cofactor + Diphosphate (R11582, EC 2.7.7.76). Catalysed by molybdenum cofactor cytidylyltransferase: BGLY_3835.
* Dopamine <=> 3,4-Dihydroxyphenylacetaldehyde. Dopamine + H2O + Oxygen <=> 3,4-Dihydroxyphenylacetaldehyde + Ammonia + Hydrogen peroxide (R04300, EC 1.4.3.4). Catalysed by monoamine oxidase: yobN.
* 3-Methoxytyramine <=> 3-Methoxy-4-hydroxyphenylacetaldehyde. 3-Methoxytyramine + H2O + Oxygen <=> 3-Methoxy-4-hydroxyphenylacetaldehyde + Hydrogen peroxide + Ammonia (R04890, EC 1.4.3.4). Catalysed by monoamine oxidase: yobN.
* 5-Oxoproline <=> L-Glutamate. ATP + 5-Oxoproline + 2 H2O <=> ADP + Orthophosphate + L-Glutamate (R00251, EC 3.5.2.9). Catalysed by 5-oxoprolinase (ATP-hydrolysing) subunit A: BGLY_0510.
* Propanoate <=> Propanoyl-CoA. ATP + Propanoate + CoA <=> AMP + Diphosphate + Propanoyl-CoA (R00925, EC 6.2.1.1). Catalysed by acetyl-CoA synthetase: BGLY_2308, ytcI, acsA.
* Propanoate <=> Propanoyl phosphate. ATP + Propanoate <=> ADP + Propanoyl phosphate (R01353, EC 2.7.2.1). Catalysed by acetate kinase: ackA.
* D-Tagatose 6-phosphate <=> D-Tagatose 1,6-bisphosphate. D-Tagatose 6-phosphate + ATP <=> D-Tagatose 1,6-bisphosphate + ADP (R03236, EC 2.7.1.11). Catalysed by 6-phosphofructokinase 1: pfkA.
* D-Tagatose 1,6-bisphosphate <=> D-Glyceraldehyde 3-phosphate. D-Tagatose 1,6-bisphosphate <=> Glycerone phosphate + D-Glyceraldehyde 3-phosphate (R01069, EC 4.1.2.40). Catalysed by tagatose 1,6-diphosphate aldolase GatY/KbaY: gatY (BGLY_3942).
* D-Tagatose 6-phosphate <=> D-Tagatose 1,6-bisphosphate. CTP + D-Tagatose 6-phosphate <=> CDP + D-Tagatose 1,6-bisphosphate (R03237, EC 2.7.1.11). Catalysed by 6-phosphofructokinase 1: pfkA.
* D-Tagatose 6-phosphate <=> D-Tagatose 1,6-bisphosphate. UTP + D-Tagatose 6-phosphate <=> UDP + D-Tagatose 1,6-bisphosphate (R03238, EC 2.7.1.11). Catalysed by 6-phosphofructokinase 1: pfkA.
* D-Tagatose 6-phosphate <=> D-Tagatose 1,6-bisphosphate. ITP + D-Tagatose 6-phosphate <=> IDP + D-Tagatose 1,6-bisphosphate (R03239, EC 2.7.1.11). Catalysed by 6-phosphofructokinase 1: pfkA.
* myo-Inositol 4-phosphate <=> myo-Inositol. myo-Inositol 4-phosphate + H2O <=> myo-Inositol + Orthophosphate (R01186, EC 3.1.3.25). Catalysed by myo-inositol-1(or 4)-monophosphatase: yktc1, suhB.
* Glycerone <=> Glycerol. Glycerol + NAD+ <=> Glycerone + NADH + H+ (R01034, EC 1.1.1.6). Catalysed by glycerol dehydrogenase: gldA (BGLY_0853).
* 4-Aminobutyraldehyde <=> 4-Aminobutanoate. 4-Aminobutyraldehyde + NADP+ + H2O <=> 4-Aminobutanoate + NADPH + H+ (R01986, EC 1.2.1.3). Catalysed by aldehyde dehydrogenase (NAD+): dhaS.
* 4-Aminobutyraldehyde <=> 4-Aminobutanoate. 4-Aminobutyraldehyde + NAD+ + H2O <=> 4-Aminobutanoate + NADH + H+ (R02549, EC 1.2.1.3). Catalysed by aldehyde dehydrogenase (NAD+): dhaS.
* Putrescine <=> N-Acetylputrescine. Acetyl-CoA + Putrescine <=> CoA + N-Acetylputrescine (R01154, EC 2.3.1.57). Catalysed by diamine N-acetyltransferase: BGLY_2230, BGLY_2502.
* L-Noradrenaline <=> 3,4-Dihydroxymandelaldehyde. L-Noradrenaline + H2O + Oxygen <=> 3,4-Dihydroxymandelaldehyde + Ammonia + Hydrogen peroxide (R02532, EC 1.4.3.4). Catalysed by monoamine oxidase: yobN.
* 3,4-Dihydroxymandelaldehyde <=> L-Adrenaline. L-Adrenaline + H2O + Oxygen <=> 3,4-Dihydroxymandelaldehyde + Methylamine + Hydrogen peroxide (R02919, EC 1.4.3.4). Catalysed by monoamine oxidase: yobN.
* L-Metanephrine <=> 3-Methoxy-4-hydroxyphenylglycolaldehyde. L-Metanephrine + H2O + Oxygen <=> 3-Methoxy-4-hydroxyphenylglycolaldehyde + Hydrogen peroxide + Methylamine (R04894, EC 1.4.3.4). Catalysed by monoamine oxidase: yobN.
* 3,4-Dihydroxymandelaldehyde <=> 3,4-Dihydroxyphenylethyleneglycol. 3,4-Dihydroxyphenylethyleneglycol + NAD+ <=> 3,4-Dihydroxymandelaldehyde + NADH + H+ (R04880, EC 1.1.1.1). Catalysed by S-(hydroxymethyl)glutathione dehydrogenase / alcohol dehydrogenase: adhB; acetaldehyde dehydrogenase / alcohol dehydrogenase: BGLY_4675.
* L-Normetanephrine <=> 3-Methoxy-4-hydroxyphenylglycolaldehyde. L-Normetanephrine + H2O + Oxygen <=> 3-Methoxy-4-hydroxyphenylglycolaldehyde + Ammonia + Hydrogen peroxide (R04893, EC 1.4.3.4). Catalysed by monoamine oxidase: yobN.
* N-Methylhydantoin <=> N-Carbamoylsarcosine. ATP + N-Methylhydantoin + 2 H2O <=> ADP + Orthophosphate + N-Carbamoylsarcosine (R03187, EC 3.5.2.14). Catalysed by N-methylhydantoinase A: BGLY_0407; N-methylhydantoinase B: BGLY_0408.
* L-Glutamate 5-semialdehyde <=> L-Glutamate. L-Glutamate 5-semialdehyde + NAD+ + H2O <=> L-Glutamate + NADH + H+ (R00245, EC 1.2.1.88). Catalysed by 1-pyrroline-5-carboxylate dehydrogenase: rocA.
* 3'-Phosphoadenylyl sulfate <=> Adenylyl sulfate. 3'-Phosphoadenylyl sulfate + H2O <=> Adenylyl sulfate + Orthophosphate (R00508, EC 3.1.3.7). Catalysed by bifunctional oligoribonuclease and PAP phosphatase NrnA: BGLY_3462.
* Galactitol <=> Galactitol 1-phosphate. Galactitol + Protein N(pi)-phospho-L-histidine <=> Galactitol 1-phosphate + Protein histidine (R05570, EC 2.7.1.200). Catalysed by galactitol PTS system EIIA component: BGLY_4579; galactitol PTS system EIIB component: BGLY_4578; galactitol PTS system EIIC component: BGLY_4577.
* D-Galactose <=> D-Tagatose (R13545, EC 5.3.1.4). Catalysed by L-arabinose isomerase: araA2, araA1.
* Arabinan <=> L-Arabinose. Arabinan + H2O <=> Arabinan + L-Arabinose (R01762, EC 3.2.1.55). Catalysed by alpha-L-arabinofuranosidase: abfA (BGLY_3409); arabinoxylan arabinofuranohydrolase: xynD (BGLY_3969).
* Raffinose <=> Sucrose. Raffinose + H2O <=> D-Galactose + Sucrose (R01103, EC 3.2.1.22). Catalysed by alpha-galactosidase: melA (BGLY_1169).
* Raffinose <=> Melibiose. Raffinose + H2O <=> Melibiose + D-Fructose (R02410, EC 3.2.1.26). Catalysed by beta-fructofuranosidase: sacA, BGLY_4570.
* Melibiose <=> D-Glucose. Melibiose + H2O <=> D-Galactose + D-Glucose (R01101, EC 3.2.1.22). Catalysed by alpha-galactosidase: melA.
* Stachyose <=> D-Gal alpha 1->6D-Gal alpha 1->6D-Glucose. Stachyose + H2O <=> D-Gal alpha 1->6D-Gal alpha 1->6D-Glucose + D-Fructose (R03635, EC 3.2.1.26). Catalysed by beta-fructofuranosidase: sacA, BGLY_4570.
* D-Gal alpha 1->6D-Gal alpha 1->6D-Glucose <=> D-Galactose. D-Gal alpha 1->6D-Gal alpha 1->6D-Glucose + H2O <=> D-Galactose + Melibiose (R05549, EC 3.2.1.22). Catalysed by alpha-galactosidase: melA.
* Raffinose <=> Stachyose. Stachyose + H2O <=> Raffinose + D-Galactose (R03634, EC 3.2.1.22). Catalysed by alpha-galactosidase: melA.
* sn-Glycerol 3-phosphate <=> Glycerone phosphate. sn-Glycerol 3-phosphate + NAD+ <=> Glycerone phosphate + NADH + H+ (R00842, EC 1.1.1.94). Catalysed by glycerol-3-phosphate dehydrogenase (NAD(P)+): gpsA (BGLY_2693).
* sn-Glycerol 3-phosphate <=> Glycerone phosphate. sn-Glycerol 3-phosphate + NADP+ <=> Glycerone phosphate + NADPH + H+ (R00844, EC 1.1.1.94). Catalysed by glycerol-3-phosphate dehydrogenase (NAD(P)+): gpsA.
* sn-Glycerol 3-phosphate <=> Glycerol. ATP + Glycerol <=> ADP + sn-Glycerol 3-phosphate (R00847, EC 2.7.1.30). Catalysed by glycerol kinase: glpK (BGLY_1022).
* sn-Glycerol 3-phosphate <=> Glycerone phosphate. sn-Glycerol 3-phosphate + FAD <=> Glycerone phosphate + FADH2 (R00848, EC 1.1.5.3). Catalysed by glycerol-3-phosphate dehydrogenase: glpD (BGLY_1023).
* sn-Glycerol 3-phosphate <=> 1-Acyl-sn-glycerol 3-phosphate. Acyl phosphate + sn-Glycerol 3-phosphate <=> 1-Acyl-sn-glycerol 3-phosphate + Orthophosphate (R12241, EC 2.3.1.275). Catalysed by acyl phosphate:glycerol-3-phosphate acyltransferase: plsY (BGLY_2270).
* 1,2-Diacyl-sn-glycerol <=> Phosphatidate. ATP + 1,2-Diacyl-sn-glycerol <=> ADP + Phosphatidate (R02240, EC 2.7.1.107). Catalysed by diacylglycerol kinase (ATP): dagK (BGLY_0752).
* 1,2-Diacyl-sn-glycerol <=> 3-D-Glucosyl-1,2-diacylglycerol. UDP-glucose + 1,2-Diacyl-sn-glycerol <=> UDP + 3-D-Glucosyl-1,2-diacylglycerol (R02689, EC 2.4.1.315). Catalysed by processive 1,2-diacylglycerol beta-glucosyltransferase: ugtP (BGLY_2585), BGLY_3681.
* 3-D-Glucosyl-1,2-diacylglycerol <=> Diglucosyldiacylglycerol. 3-D-Glucosyl-1,2-diacylglycerol + UDP-glucose <=> Diglucosyldiacylglycerol + UDP (R04377, EC 2.4.1.315). Catalysed by processive 1,2-diacylglycerol beta-glucosyltransferase: ugtP, BGLY_3681.
* Diglucosyldiacylglycerol <=> Glycerophosphoglycoglycerolipid. Phosphatidylglycerol + Diglucosyldiacylglycerol <=> 1,2-Diacyl-sn-glycerol + Glycerophosphoglycoglycerolipid (R05081, EC 2.7.8.20). Catalysed by lipoteichoic acid synthase: ltaS2 (BGLY_0812), yqgS (BGLY_2936), yvgJ (BGLY_3915), yfnI (BGLY_4544).
* alpha-Kojibiosyldiacylglycerol <=> Glycerophosphoglycoglycerolipid. Phosphatidylglycerol + alpha-Kojibiosyldiacylglycerol <=> 1,2-Diacyl-sn-glycerol + Glycerophosphoglycoglycerolipid (R10849, EC 2.7.8.20). Catalysed by lipoteichoic acid synthase: ltaS2, yqgS, yvgJ, yfnI.
* N-Acetyl-D-glucosamine 6-phosphate <=> D-Glucosamine 6-phosphate. N-Acetyl-D-glucosamine 6-phosphate + H2O <=> D-Glucosamine 6-phosphate + Acetate (R02059, EC 3.5.1.25). Catalysed by N-acetylglucosamine-6-phosphate deacetylase: nagA (BGLY_4709).
* N-Acetyl-D-glucosamine 6-phosphate <=> N-Acetylmuramic acid 6-phosphate. (R)-Lactate + N-Acetyl-D-glucosamine 6-phosphate <=> N-Acetylmuramic acid 6-phosphate + H2O (R08555, EC 4.2.1.126). Catalysed by N-acetylmuramic acid 6-phosphate etherase: BGLY_0175, BGLY_4712.
* 3-(Methylthio)propanoate <=> 1,2-Dihydroxy-5-(methylthio)pent-1-en-3-one. 1,2-Dihydroxy-5-(methylthio)pent-1-en-3-one + Oxygen <=> 3-(Methylthio)propanoate + Formate + CO (R07363, EC 1.13.11.53). Catalysed by 1,2-dihydroxy-3-keto-5-methylthiopentene dioxygenase: mtnD.
* Phytic acid <=> D-myo-Inositol 1,2,4,5,6-pentakisphosphate. Phytic acid + H2O <=> D-myo-Inositol 1,2,4,5,6-pentakisphosphate + Orthophosphate (R03371, EC 3.1.3.8). Catalysed by 3-phytase: BGLY_0462.
* Lactosylceramide <=> Globotriaosylceramide. H2O + Globotriaosylceramide <=> D-Galactose + Lactosylceramide (R05961, EC 3.2.1.22). Catalysed by alpha-galactosidase: melA.
* Pectate <=> 4-(4-Deoxy-alpha-D-gluc-4-enuronosyl)-D-galacturonate. Pectate <=> 4-(4-Deoxy-alpha-D-gluc-4-enuronosyl)-D-galacturonate + Pectate (R02361, EC 4.2.2.2). Catalysed by pectate lyase: BGLY_1397, pel2 (BGLY_4478); pectate lyase C: pelC (BGLY_4139).
* 5-Dehydro-4-deoxy-D-glucuronate <=> (4S)-4,6-Dihydroxy-2,5-dioxohexanoate (R04383, EC 5.3.1.17). Catalysed by 4-deoxy-L-threo-5-hexosulose-uronate ketol-isomerase: kduI (BGLY_4227).
* CDP-diacylglycerol <=> Phosphatidylglycerophosphate. CDP-diacylglycerol + sn-Glycerol 3-phosphate <=> CMP + Phosphatidylglycerophosphate (R01801, EC 2.7.8.5). Catalysed by CDP-diacylglycerol---glycerol-3-phosphate 3-phosphatidyltransferase: pgsA (BGLY_2109).
* Phosphatidylglycerophosphate <=> Phosphatidylglycerol. Phosphatidylglycerophosphate + H2O <=> Phosphatidylglycerol + Orthophosphate (R02029, EC 3.1.3.27). Catalysed by phosphatidylglycerophosphatase: BGLY_3029.
* Cardiolipin <=> Phosphatidylglycerol. 2 Phosphatidylglycerol <=> Cardiolipin + Glycerol (R07390, EC 2.7.8.-). Catalysed by cardiolipin synthase A/B: ywnE (BGLY_4302).
* D-Glucose 6-phosphate <=> D-Glucose. ATP + D-Glucose <=> ADP + D-Glucose 6-phosphate (R00299, EC 2.7.1.2). Catalysed by glucokinase: glcK.
* D-Glucose 6-phosphate <=> D-Fructose 6-phosphate (R00771, EC 5.3.1.9). Catalysed by glucose-6-phosphate isomerase: pgi.
* D-Ornithine <=> 5-Amino-2-oxopentanoic acid. D-Ornithine + 2-Oxo acid <=> 5-Amino-2-oxopentanoic acid + D-Amino acid (R02459, EC 2.6.1.21). Catalysed by D-alanine transaminase: BGLY_1071.
* Glutathione <=> Cys-Gly. Glutathione + H2O <=> Cys-Gly + L-Glutamate (R00494, EC 3.4.19.13). Catalysed by gamma-glutamyltranspeptidase / glutathione hydrolase: ggt (BGLY_1366).
* Cys-Gly <=> Glycine + L-Cysteine. Cys-Gly + H2O <=> L-Cysteine + Glycine (R00899, EC 3.4.11.1). Catalysed by leucyl aminopeptidase: pepA (BGLY_3771).
* Glutathione <=> (5-L-Glutamyl)-L-amino acid. Glutathione + L-Amino acid <=> Cys-Gly + (5-L-Glutamyl)-L-amino acid (R01262, EC 2.3.2.2). Catalysed by gamma-glutamyltranspeptidase / glutathione hydrolase: ggt.
* R-S-Glutathione <=> R-S-Cysteinylglycine. R-S-Glutathione + H2O <=> R-S-Cysteinylglycine + L-Glutamate (R03916, EC 2.3.2.2). Catalysed by gamma-glutamyltranspeptidase / glutathione hydrolase: ggt.
* R-S-Cysteinylglycine <=> S-Substituted L-cysteine. R-S-Cysteinylglycine + H2O <=> S-Substituted L-cysteine + Glycine (R04951, EC 3.4.11.1). Catalysed by leucyl aminopeptidase: pepA.
* Glutathione disulfide <=> Glutathione. Hydrogen peroxide + 2 Glutathione <=> Glutathione disulfide + 2 H2O (R00274, EC 1.11.1.9). Catalysed by glutathione peroxidase: bsaA (BGLY_2581).
* L-Fuculose 1-phosphate <=> Glycerone phosphate. L-Fuculose 1-phosphate <=> Glycerone phosphate + (S)-Lactaldehyde (R02262, EC 4.1.2.17). Catalysed by L-fuculose-phosphate aldolase: BGLY_4575.
* Nitroalkane <=> Nitrite. Ethylnitronate + Oxygen + Reduced FMN <=> Acetaldehyde + Nitrite + FMN + H2O (R00025, EC 1.13.12.16). Catalysed by nitronate monooxygenase: yrpB (BGLY_3059).
* (R)-Malate <=> Pyruvate. (R)-Malate + NAD+ <=> Pyruvate + CO2 + NADH + H+ (R00215, EC 1.1.1.83). Catalysed by tartrate dehydrogenase/decarboxylase / D-malate dehydrogenase: ycsA (BGLY_4160).
* 4-Hydroxy-2-oxoglutarate <=> Glyoxylate. 4-Hydroxy-2-oxoglutarate <=> Pyruvate + Glyoxylate (R00470, EC 4.1.3.42). Catalysed by 2-dehydro-3-deoxyphosphogluconate aldolase / (4S)-4-hydroxy-2-oxoglutarate aldolase: kdgA, BGLY_4531.
* L-Asparagine <=> L-Aspartate. L-Asparagine + H2O <=> L-Aspartate + Ammonia (R00485, EC 3.5.1.1). Catalysed by L-asparaginase: BGLY_0328, ansA1 (BGLY_2705), ansA2 (BGLY_4465).
* Nitrile <=> Ammonia. Nitrile + 2 H2O <=> Carboxylate + Ammonia (R00540, EC 3.5.5.1). Catalysed by nitrilase: BGLY_3044.
* L-Asparagine <=> L-Aspartate. ATP + L-Aspartate + L-Glutamine + H2O <=> AMP + Diphosphate + L-Asparagine + L-Glutamate (R00578, EC 6.3.5.4). Catalysed by asparagine synthase (glutamine-hydrolysing): asnO (BGLY_1202), asnB (BGLY_3603).
* ITP <=> IMP. ITP + H2O <=> IMP + Diphosphate (R00720, EC 3.6.1.66). Catalysed by XTP/dITP diphosphohydrolase: BGLY_3301.
* ITP <=> IDP. ATP + IDP <=> ADP + ITP (R00722, EC 2.7.4.6). Catalysed by nucleoside-diphosphate kinase: ndk.
